SRR9275390.asm1 (Gibbons-Lab/2021_microbiome_course_data): Starch and sucrose metabolism
Organism: an organism or community that the file does not name
13 reactions and 11 genes.
The model file names no subsystems; reactions are grouped by the subsystem or pathway that their identifiers have in BiGG, VMH, KEGG or MetaCyc, so a group may be only a fragment of its pathway.

- Cellobiose + H2O ⇌ 2 D-Glucose in the cytosol. Beta-glucosidase (EC 3.2.1.21, 3.2.1.74), encoded by k141_16_6 or k141_25_91.
- H2O + Maltose 6'-phosphate ⇌ D-Glucose 6-phosphate + D-Glucose in the cytosol. Maltose 6  phosphate glucosidase (EC 3.2.1.122), no gene assigned.
- H2O + Sucrose 6-phosphate → Beta-D-fructose + D-Glucose 6-phosphate in the cytosol. FFSD_2, encoded by k141_18_61.
- 4 ADPglucose → 4 ADP + Glycogen 4 units linear glucan + 4 H+ in the cytosol. Glycogen synthase  ADPGlc   4 units, no gene assigned.
- Glycogen 4 units linear glucan → Branching glycogen 4 units in the cytosol. 1 4 alpha glucan branching enzyme  glyg4n   bglyg4n, encoded by k141_39_217.
- Branching glycogen 4 units + 4 Phosphate → 4 D-Glucose 1-phosphate in the cytosol. Glycogen phosphorylase  4 units, encoded by k141_33_62.
- Branching glycogen 4 units → Glycogen 4 units linear glucan in the cytosol. Glycogen debranching enzyme  bglyg4n   glyg4n, encoded by k141_39_234.
- Glycogen 4 units linear glucan + 4 Phosphate → 4 D-Glucose 1-phosphate in the cytosol. Glycogen phosphorylase  4 units, encoded by k141_33_62.
- Branching glycogen 4 units + H2O → Maltotetraose in the cytosol. Isoamylase, encoded by k141_39_234.
- ATP + Maltose ⇌ ADP + H+ + Alpha-maltose 1-phosphate in the cytosol. RXN-12960, encoded by k141_60_56.
- 2 Alpha-maltose 1-phosphate → Glycogen 4 units linear glucan + 2 Phosphate in the cytosol. Maltosyltransferase  4 units specific, encoded by k141_17_73.
- H2O + Maltose → 2 D-Glucose in the cytosol. Alpha glucosidase (EC 3.2.1.20), encoded by k141_18_14 or k141_60_56 or k141_9_14.
- Maltose + Phosphate → H2O + Maltose 6'-phosphate in the cytosol. MNXR86162, encoded by k141_60_78.